Organism: Mus musculus
Category: Metabolic
Propagated by homology from PW041939

Reactions among these elements
1. Dihydroxyacetone phosphate + NADH => Glycerol 3-phosphate + NAD; catalyst: Glycerol-3-phosphate dehydrogenase [NAD(+)], cytoplasmic (Gpd1)
2. Isoheneicosanoyl-CoA + Glycerol 3-phosphate => Coenzyme A + LysoPA(i-21:0/0:0); catalyst: Glycerol-3-phosphate acyltransferase (Gpam)
3. LysoPA(i-21:0/0:0) + Docosanoyl-CoA => Coenzyme A + PA(i-21:0/22:0); catalyst: 1-Acyl-sn-glycerol-3-phosphate acyltransferase
4. PA(i-21:0/22:0) + Water => DG(i-21:0/22:0/0:0) + Phosphate; catalyst: Phosphatidate phosphatase
5. DG(i-21:0/22:0/0:0) + Nonadecanoyl-CoA => TG(i-21:0/22:0/19:0) + Coenzyme A; catalyst: Diacylglycerol O-acyltransferase

Proteins
Glycerol-3-phosphate dehydrogenase [NAD(+)], cytoplasmic (Gpd1, P13707)

Metabolites
Coenzyme A; DG(i-21:0/22:0/0:0); Dihydroxyacetone phosphate; Docosanoyl-CoA; Glycerol 3-phosphate; Hydrogen Ion; Isoheneicosanoyl-CoA; LysoPA(i-21:0/0:0); NAD; NADH; Nonadecanoyl-CoA; PA(i-21:0/22:0); Phosphate; TG(i-21:0/22:0/19:0); Water

Description
A triglyceride (TG, triacylglycerol, TAG, or triacylglyceride) is an ester derived from glycerol and three fatty acids. Triglycerides are the main constituents of body fat in humans and other animals, as well as vegetable fat. They are also present in the blood to enable the bidirectional transference of adipose fat and blood glucose from the liver, and are a major component of human skin oils. (Wikipedia) De novo biosynthesis of triglycerides is also known as the phosphatidic acid pathway, and it is mainly associated with the liver and adipose tissue. All membrane-localized enzymes are coloured dark green in the image. First, dihydroxyacetone phosphate (or glycerone phosphate) from glycolysis is used by the cytosolic enzyme glycerol-3-phosphate dehydrogenase [NAD(+)] to synthesize sn-glycerol 3-phosphate. Second, the mitochondrial outer membrane enzyme glycerol-3-phosphate acyltransferase esterifies an acyl-group to the sn-1 position of sn-glycerol 3-phosphate to form 1-acyl-sn-glycerol 3-phosphate (lysophosphatidic acid or LPA). The next three steps are localized to the endoplasmic reticulum membrane. The enzyme 1-acyl-sn-glycerol-3-phosphate acyltransferase converts LPA into phosphatidic acid (1,2-diacyl-sn-glycerol 3-phosphate) by esterifying an acyl-group to the sn-2 position of the glycerol backbone. Next, magnesium-dependent phosphatidate phosphatase catalyzes the conversion of phosphatidic acid into diacylglycerol. Last, the enzyme diacylglycerol O-acyltransferase synthesizes triacylglycerol from diacylglycerol and a fatty acyl-CoA.

Pathway: De Novo Triacylglycerol Biosynthesis TG(i-21:0/22:0/19:0) (PW149970)